# Exopolysaccharide biosynthesis - Streptococcus agalactiae GD201008-001 (serotype Ia)
KEGG pathway sgc00543
Organism: Streptococcus agalactiae GD201008-001 (serotype Ia) (Prokaryotes > Bacteria > Bacilli > Streptococcus)
The steps and any description are KEGG's general ones. This genome's genes are matched to them by orthology.
Class: Metabolism > Glycan biosynthesis and metabolism

Genes:
* cysE (A964_0218): serine O-acetyltransferase [K00640; EC 2.3.1.30]
* A964_0153: glycosyl transferase [K02851; EC 2.7.8.33, 2.7.8.35]
* A964_1458: poly-beta-1,6-N-acetyl-D-glucosamine synthase [K11936; EC 2.4.1.-]
